One subsystem of Leaf220 (apachecolab/GEM-Generation-Pipeline), a genome-scale metabolic model of an organism or community that the file does not name: 12 reactions and 17 genes.

1. Ethanolamine ammonia-lyase, EC 4.3.1.7
   Ethanolamine -> Acetaldehyde + Ammonium  (cytosol)
   Genes: WP_055833659.1 or (WP_055833655.1 and WP_055833659.1)

2. Glucosamine-1-phosphate N-acetyltransferase, EC 2.3.1.157, 2.3.1.4
   Acetyl-CoA + D-Glucosamine 1-phosphate -> N-Acetyl-D-glucosamine 1-phosphate + CoA + H+  (cytosol)
   Genes: WP_055835129.1

3. Phosphoglucosamine mutase, EC 5.4.2.10
   D-Glucosamine 1-phosphate <-> D-Glucosamine 6-phosphate  (cytosol)
   Genes: WP_055838039.1 or WP_055842801.1

4. UDP-N-acetylenolpyruvoylglucosamine reductase, EC 1.3.1.98
   H+ + NADPH + UDP-N-acetyl-3-O-(1-carboxyvinyl)-D-glucosamine -> NADP+ + UDP-N-acetylmuramate  (cytosol)
   Genes: WP_055837677.1 or WP_055842207.1

5. UDP-N-acetylmuramoyl-L-alanine synthetase, EC 6.3.2.8
   L-Alanine + ATP + UDP-N-acetylmuramate -> ADP + H+ + Phosphate + UDP-N-acetylmuramoyl-L-alanine  (cytosol)
   Genes: WP_055840547.1 or WP_055843146.1

6. UDP-N-acetylmuramoyl-L-alanyl-D-glutamate synthetase, EC 6.3.2.9
   ATP + D-Glutamate + UDP-N-acetylmuramoyl-L-alanine -> ADP + H+ + Phosphate + UDP-N-acetylmuramoyl-L-alanyl-D-glutamate  (cytosol)
   Genes: WP_082448540.1

7. UDP-N-acetylmuramoyl-L-alanyl-D-glutamyl-meso-2,6-diaminopimelate synthetase, EC 6.3.2.13
   Meso-2,6-Diaminoheptanedioate + ATP + UDP-N-acetylmuramoyl-L-alanyl-D-glutamate -> ADP + H+ + Phosphate + UDP-N-acetylmuramoyl-L-alanyl-D-gamma-glutamyl-meso-2,6-diaminopimelate  (cytosol)
   Genes: WP_156362783.1

8. UDP-N-acetylmuramoyl-L-alanyl-D-glutamyl-meso-2,6-diaminopimeloyl-D-alanyl-D-alanine synthetase, EC 6.3.2.10
   D-Alanyl-D-alanine + ATP + UDP-N-acetylmuramoyl-L-alanyl-D-gamma-glutamyl-meso-2,6-diaminopimelate -> ADP + H+ + Phosphate + UDP-N-acetylmuramoyl-L-alanyl-D-glutamyl-meso-2,6-diaminopimeloyl-D-alanyl-D-alanine  (cytosol)
   Genes: WP_055841368.1

9. Phospho-N-acetylmuramoyl-pentapeptide-transferase (meso-2,6-diaminopimelate), EC 2.7.8.13
   Undecaprenyl phosphate + UDP-N-acetylmuramoyl-L-alanyl-D-glutamyl-meso-2,6-diaminopimeloyl-D-alanyl-D-alanine -> Undecaprenyl-diphospho-N-acetylmuramoyl-L-alanyl-D-glutamyl-meso-2,6-diaminopimeloyl-D-alanyl-D-alanine + UMP  (cytosol)
   Genes: WP_055840553.1

10. UDP-N-acetylglucosamine-N-acetylmuramyl-(pentapeptide)pyrophosphoryl-undecaprenol N-acetylglucosamine transferase, EC 2.4.1.227
   UDP-N-acetyl-D-glucosamine + Undecaprenyl-diphospho-N-acetylmuramoyl-L-alanyl-D-glutamyl-meso-2,6-diaminopimeloyl-D-alanyl-D-alanine -> H+ + Undecaprenyl-diphospho-N-acetylmuramoyl-(N-acetylglucosamine)-L-ala-D-glu-meso-2,6-diaminopimeloyl-D-ala-D-ala + UDP  (cytosol)
   Genes: WP_055840550.1

11. Undecaprenyl diphosphate synthase, EC 2.5.1.31
   Farnesyl diphosphate + H+ + 8 Isopentenyl diphosphate -> 8 Diphosphate + Undecaprenyl diphosphate  (cytosol)
   Genes: WP_055843096.1

12. Undecaprenyl-diphosphatase
   H_2O + Undecaprenyl diphosphate -> H+ + Phosphate + Undecaprenyl phosphate  (cytosol)
   Genes: WP_055838141.1 or WP_055843040.1

Genes: WP_055833659.1, WP_055833655.1, WP_055835129.1, WP_055840553.1, WP_055838039.1, WP_055842801.1, WP_156362783.1, WP_055840550.1, WP_082448540.1, WP_055840547.1, WP_055843146.1, WP_055837677.1, WP_055842207.1, WP_055838141.1, WP_055843040.1, WP_055843096.1, WP_055841368.1

Subsystem: Cell wall biosynthesis